Fructose and mannose metabolism in Escherichia coli O157 H7 str EC4115
Subsystem of AGORA2 Escherichia coli O157 H7 str EC4115, a genome-scale metabolic model of Escherichia coli O157 H7 str EC4115, version 2.01. It holds 19 reactions and 22 genes.

- D-Fructose 1-phosphate <-> Dihydroxyacetone phosphate + D-Glyceraldehyde in the cytosol. D-Fructose 1-Phosphate D-Glyceraldehyde-3-Phosphate-Lyase (EC 4.1.2.13), encoded by ECH74115_RS21050.
- L-Fuculose 1-phosphate <-> Dihydroxyacetone phosphate + (S)-lactaldehyde in the cytosol. L-fuculose 1-phosphate aldolase (EC 4.1.2.17), encoded by ECH74115_RS20310.
- L-Rhamnulose 1-phosphate <-> Dihydroxyacetone phosphate + (S)-lactaldehyde in the cytosol. Rhamnulose-1-phosphate aldolase (EC 4.1.2.19), encoded by ECH74115_RS26605.
- L-fucose <-> L-fuculose in the cytosol. L-fucose isomerase (EC 5.3.1.25), encoded by ECH74115_RS20320.
- ATP + L-fuculose -> ADP + L-Fuculose 1-phosphate + proton in the cytosol. L-fuculokinase (EC 2.7.1.51), encoded by ECH74115_RS20325.
- ATP + D-Mannose -> ADP + proton + D-Mannose 6-phosphate in the cytosol. Hexokinase (D-Mannose:ATP) (EC 2.7.1.1, 2.7.1.7), no gene assigned.
- D-Mannose 6-phosphate <-> D-Fructose 6-phosphate in the cytosol. Mannose-6-Phosphate Isomerase (EC 5.3.1.8), encoded by ECH74115_RS15120 or ECH74115_RS15030 or ECH74115_RS11885.
- D-Mannitol 1-phosphate + Nicotinamide adenine dinucleotide <-> D-Fructose 6-phosphate + proton + Nicotinamide adenine dinucleotide - reduced in the cytosol. mannitol-1-phosphate 5-dehydrogenase (EC 1.1.1.17), encoded by ECH74115_RS24670.
- Nicotinamide adenine dinucleotide + D-Sorbitol 6-phosphate <-> D-Fructose 6-phosphate + proton + Nicotinamide adenine dinucleotide - reduced in the cytosol. sorbitol-6-phosphate dehydrogenase (EC 1.1.1.140), encoded by ECH74115_RS19810 or ECH74115_RS27300.
- D-Mannose 1-phosphate <-> D-Mannose 6-phosphate in the cytosol. Phosphomannomutase (EC 5.4.2.8), encoded by ECH74115_RS15115 or ECH74115_RS15025.
- GDP + proton + D-Mannose 1-phosphate -> GDP-alpha-D-mannose(2-) + hydrogenphosphate in the cytosol. Mannose-1-Phosphate Guanylyltransferase (GDP) (EC 2.7.7.22), encoded by ECH74115_RS15120 or ECH74115_RS15030.
- GDP-alpha-D-mannose(2-) -> GDP-4-dehydro-6-deoxy-alpha-D-mannose(2-) + Water in the cytosol. GDP-D-Mannose Dehydratase (EC 4.2.1.47), encoded by ECH74115_RS15140 or ECH74115_RS15045.
- GDP-4-dehydro-6-deoxy-alpha-D-mannose(2-) + proton + Nicotinamide adenine dinucleotide phosphate - reduced -> GDP-L-fucose(2-) + Nicotinamide adenine dinucleotide phosphate in the cytosol. GDP-L-Fucose Synthase (EC 1.1.1.271), encoded by ECH74115_RS15135 or ECH74115_RS15040.
- Water + mannotriose (beta-1,4) <-> D-Galactose + Melibiose in the cytosol. Alpha-galactosidase (EC 3.2.1.22), encoded by ECH74115_RS27925.
- L-Rhamnose <-> L-Rhamnulose in the cytosol. L-rhamnose isomerase (EC 5.3.1.14), encoded by ECH74115_RS26610.
- ATP + L-Rhamnulose -> ADP + proton + L-Rhamnulose 1-phosphate in the cytosol. rhamnulokinase (EC 2.7.1.5), encoded by ECH74115_RS26615.
- Nicotinamide adenine dinucleotide phosphate - reduced + L-Sorbose 1-phosphate <-> Nicotinamide adenine dinucleotide phosphate + D-Sorbitol 6-phosphate in the cytosol. L-sorbose 1-phosphate reductase (EC 1.1.1.-), encoded by ECH74115_RS27275.
- D-glucose <-> D-Fructose in the cytosol. xylose isomerase (EC 5.3.1.5), encoded by ECH74115_RS24520.
- ATP + D-Fructose -> ADP + D-Fructose 6-phosphate + proton in the cytosol. Hexokinase (D-Fructose:ATP) (EC 2.7.1.1, 2.7.1.4), no gene assigned.